Pathway: Integrated stress response (ISR) signaling pathway - Bifidobacterium longum subsp. longum JDM301
KEGG pathway bll04156
Organism: Bifidobacterium longum subsp. longum JDM301 (Prokaryotes > Bacteria > Actinomycetota > Bifidobacterium)
Projected from a reference pathway through KEGG orthologs, so not all of it need apply to this organism.
Class: Cellular Processes > Cell growth and death

Genes
* dnaK (BLJ_0123): molecular chaperone DnaK [K04043]
* groEL (BLJ_1477): chaperonin GroEL [K04077; EC 5.6.1.7]
